Benzoate degradation in an organism or community that the file does not name
Subsystem of S12_minglc_871_04-11-2021 (andreas-wagner-uzh/community-assembly-2022), a genome-scale metabolic model of an organism or community that the file does not name. It holds 12 reactions.
The model file names no subsystems; reactions are grouped by the subsystem or pathway that their identifiers have in BiGG, VMH, KEGG or MetaCyc, so a group may be only a fragment of its pathway.

reaction | equation | compartment | EC | gene rule | PMID
2-Hydroxy-4-oxobutane-1,2,4-tricarboxylate 2,3-hydro-lyase | H2O + 4-Oxalomesaconate => 4-Carboxy-4-hydroxy-2-oxoadipate | cytosol | - | - | -
2-Carboxy-2,5-dihydro-5-oxofuran-2-acetate lyase (decyclizing) | 4-Carboxymuconolactone <=> 3-Carboxy-cis,cis-muconate | cytosol | - | - | -
2,5-Dihydro-5-oxofuran-2-acetate lyase (decyclizing) | cis,cis-Muconate <=> (+)-Muconolactone | cytosol | - | - | -
4-hydroxybenzoate,NADH:oxygen oxidoreductase (3-hydroxylating) | NADPH + O2 + H+ + 4hbz => H2O + NADP + Protocatechuate | cytosol | - | - | -
rxn01190 | NADH + O2 + H+ + Protocatechuate => H2O + NAD + CO2 + Hydroxyquinol | cytosol | - | - | -
Benzene-1,2,4-triol:oxygen 1,2-oxidoreductase (decyclizing) | O2 + Hydroxyquinol => 3-Hydroxy-cis,cis-muconate | cytosol | - | - | -
rxn11610 | H2O + 4-Carboxy-2-hydroxymuconate semialdehyde => for + 4-Methylene-2-oxoglutarate | cytosol | - | - | -
Benzoate:CoA ligase (AMP-forming) | ATP + CoA + Benzoate => PPi + AMP + Benzoyl-CoA | cytosol | - | - | -
2-Hydroxymuconate semialdehyde:NAD+ 6-oxidoreductase | H2O + NAD + 2-Hydroxymuconic semialdehyde => NADH + H+ + 2-Hydroxymuconate | cytosol | - | - | -
4-hydroxybenzoate,NAD(P)H:oxygen oxidoreductase (3-hydroxylating) | NADH + O2 + H+ + 4hbz => H2O + NAD + Protocatechuate | cytosol | - | - | -
3-hydroxypimeloyl-CoA:NAD+ oxidoreductase | NAD + 3-Hydroxypimelyl-CoA => NADH + H+ + 3-Ketopimelyl-CoA | cytosol | - | - | -
2,3-Dihydroxybenzoate carboxy-lyase | 23dhb => CO2 + Catechol | cytosol | - | - | -